Sulfur metabolism in Campylobacter jejuni subsp jejuni NCTC 11168 BN148
Subsystem of AGORA2 Campylobacter jejuni subsp jejuni NCTC 11168 BN148, a genome-scale metabolic model of Campylobacter jejuni subsp jejuni NCTC 11168 BN148, version 2.01. It holds 5 reactions and 9 genes.

reaction | equation | compartment | EC | gene rule | PMID
ACOASL: S-Alkyl-L-cysteine S-oxide alkyl-sulfenate-lyase | S-Alkyl-L-cysteine S-oxide <=> 2-aminoacrylic acid + Alkyl sulfenate | cytosol | - | WP_002858365.1 or BN148_RS06945 or BN148_RS06940 | -
H2O2OR: thiol-containing-reductant:hydroperoxide oxidoreductase | 2 Aryl thiol + Hydroperoxide <=> H2O + alcohol + Oxidized thiol-containing reductant (R-S-S-R) | cytosol | - | WP_002854561.1 | -
MESAAOR: 2-mercaptoethanesulfonate,acetoacetate:NADP+ oxidoreductase | Acetoacetate + Coenzyme M + NADP+ <=> CO2 + NADPH + 2-(2-Oxopropylthio)ethanesulfonate | cytosol | - | WP_002851648.1 | -
TRDRr: Thioredoxin reductase (EC 1.8.1.9) | H+ + NADPH + Oxidized thioredoxin <=> NADP+ + Reduced thioredoxin | cytosol | 1.8.1.9 | BN148_RS00735 or BN148_RS02775 | -
TSULST: Thiosulfate thiol sulfurtransferase | 2 Reduced glutathione + thiosulfate(2-) <=> Oxidized glutathione + Hydrogen sulfide + Sulfite | cytosol | - | BN148_RS01155 or WP_002858709.1 | -